Propanoate metabolism in Mycolicibacterium wolinskyi
Subsystem of 59750.5 (emmamglass/ProbioticsAndWomensHealth), a genome-scale metabolic model of Mycolicibacterium wolinskyi. It holds 10 reactions and 27 genes.
The model file names no subsystems; reactions are grouped by the subsystem or pathway that their identifiers have in BiGG, VMH, KEGG or MetaCyc, so a group may be only a fragment of its pathway.
Identifiers like msv:Mesil_1587 are KEGG genes, often of other species, which seem to stand in for this genome's matching genes.

1. ATP:propanoate adenyltransferase (rxn35418_c), EC 6.2.1.1, 6.2.1.17
   Propionate + ATP -> Propionyladenylate + PPi  (cytosol)
   Genes: msv:Mesil_1587 or rch:RUM_09930 or hyb:Q5W_03760 or taq:TO73_1447 or mgo:AFA91_01790 or mdx:BTO20_07750 or mgo:AFA91_03130 or mhd:Marky_1817 or ttl:TtJL18_0799 or msm:MSMEG_5650 or cwo:Cwoe_4442 or thc:TCCBUS3UF1_8380

2. Propionyladenylate:Coa Propionyltransferase (rxn35424_c), EC 6.2.1.1, 6.2.1.17
   CoA + Propionyladenylate <-> AMP + H+ + Propionyl-CoA  (cytosol)
   Genes: msv:Mesil_1587 or rch:RUM_09930 or hyb:Q5W_03760 or taq:TO73_1447 or mgo:AFA91_01790 or mdx:BTO20_07750 or mgo:AFA91_03130 or mhd:Marky_1817 or ttl:TtJL18_0799 or msm:MSMEG_5650 or cwo:Cwoe_4442 or thc:TCCBUS3UF1_8380

3. Propanoate:CoA ligase (ADP-forming) (rxn00669_c), EC 6.2.1.13
   Propionate + ATP + CoA <-> ADP + Phosphate + Propionyl-CoA  (cytosol)
   Genes: rci:RCIX1774

4. PTAALT-RXN (rxn28107_c), EC 2.3.1.-, 2.3.1.222, 2.3.1.8
   Phosphate + Propionyl-CoA <-> CoA + Propionyl phosphate  (cytosol)
   Genes: rtg:NCTC13098_06494 or mgo:AFA91_01440

5. ATP:propanoate phosphotransferase (rxn28091_c), EC 2.7.2.1, 2.7.2.15
   ATP + Propionate <-> Propionyl phosphate + ADP  (cytosol)
   Genes: mft:XA26_07440

6. Propane-1,2-Diol Hydro-Lyase (rxn15325_c), EC 4.2.1.28
   (2S)-propane-1,2-diol -> Propanal + H2O  (cytosol)
   Genes: mgo:AFA91_31185 or pacd:EGX94_11920 or msm:MSMEG_6321 or mgo:AFA91_31175 or mgo:AFA91_03940 or mgo:AFA91_31180

7. Propane-1,3-diol:NAD+ 1-oxidoreductase (rxn01710_c), EC 1.1.1.1, 1.1.1.202
   NADH + H+ + Propanal <-> Optal + NAD  (cytosol)
   Genes: yel:LC20_02023 or msm:MSMEG_6239

8. 2-Hydroxybutyrate:NAD+ oxidoreductase (rxn00741_c), EC 1.1.1.27
   2-Hydroxybutyrate + NAD <-> NADH + H+ + 2-Oxobutyrate  (cytosol)
   Genes: msp:Mspyr1_04500

9. (2S,3R)-3-Hydroxybutane-1,2,3-tricarboxylate pyruvate-lyase (rxn31866_c), EC 4.1.3.30
   Methylisocitrate <-> Pyruvate + Succinate  (cytosol)
   Genes: lpy:FIV34_05295

10. Malonyl-Coa:Pyruvate Carboxytransferase (rxn00258_c), EC 2.1.3.1
   Pyruvate + Malonyl-CoA <-> Acetyl-CoA + Oxaloacetate  (cytosol)
   Genes: mft:XA26_59530

Genes: msv:Mesil_1587, rch:RUM_09930, hyb:Q5W_03760, taq:TO73_1447, mgo:AFA91_01790, mdx:BTO20_07750, mgo:AFA91_03130, mhd:Marky_1817, ttl:TtJL18_0799, msm:MSMEG_5650, cwo:Cwoe_4442, thc:TCCBUS3UF1_8380, mgo:AFA91_31185, pacd:EGX94_11920, msm:MSMEG_6321, mgo:AFA91_31175, mgo:AFA91_03940, mgo:AFA91_31180, rci:RCIX1774, mft:XA26_07440, msp:Mspyr1_04500, mft:XA26_59530, yel:LC20_02023, msm:MSMEG_6239, rtg:NCTC13098_06494, mgo:AFA91_01440, lpy:FIV34_05295